One subsystem of AGORA2 Escherichia coli KTE94, a genome-scale metabolic model of Escherichia coli KTE94, version 2.01: 8 reactions and 10 genes.

1. 2-Dehydro-3-deoxy-L-arabinonate hydro-lyase, EC 4.2.1.43
   2-Dehydro-3-deoxy-L-pentonate → 2,5-Dioxopentanoate + H2O  (cytosol)
   Genes: WP_000048190.1 or WGW_RS13160
   MetaNetX MNXR7131

2. L-ascorbate 6-phosphate lactonase, EC 3.1.1.-
   L-ascorbate-6-phosphate + H2O → 3-keto-L-gulonate-6-phosphate + H+  (cytosol)
   Genes: WGW_RS01585
   MetaNetX MNXR68413

3. galactarate dehydratase, EC 4.2.1.42
   D-Galactarate → 5-Dehydro-4-deoxy-D-glucarate + H2O  (cytosol)
   Genes: WGW_RS07205 or (WP_001540196.1 or WGW_RS03810)
   MetaNetX MNXR2498

4. 5-dehydro-4-deoxyglucarate aldolase, EC 4.1.2.20
   5-Dehydro-4-deoxy-D-glucarate → 2-Hydroxy-3-oxopropanoate + Pyruvate  (cytosol)
   Genes: WGW_RS07215
   MetaNetX MNXR2674

5. 2-dehydro-3-deoxyglucarate aldolase (EC 4.1.2.20)
   2-Hydroxy-3-oxopropanoate + Pyruvate ⇌ 2-Dehydro-3-deoxy-D-glucarate  (cytosol)
   Genes: WGW_RS07215
   MetaNetX MNXR6097

6. glucarate dehydratase, EC 4.2.1.40
   D-glucarate(2-) → 5-Dehydro-4-deoxy-D-glucarate + H2O  (cytosol)
   Genes: WP_000098243.1 or WGW_RS09090
   MetaNetX MNXR2675

7. D-glucarate hydro-lyase, EC 4.2.1.40
   D-glucarate(2-) → 2-Dehydro-3-deoxy-D-glucarate + H2O  (cytosol)
   Genes: WGW_RS09090 or WP_000098243.1
   MetaNetX MNXR17798

8. L-Gulono-1,4-lactone lactonohydrolase
   L-gulono-1,4-lactone + H2O ⇌ L-gulonate + H+  (cytosol)
   Genes: WP_000635528.1

Genes: WP_000048190.1, WGW_RS13160, WGW_RS07215, WGW_RS01585, WGW_RS07205, WP_001540196.1, WGW_RS03810, WP_000098243.1, WGW_RS09090, WP_000635528.1

Subsystem: Ascorbate and aldarate metabolism